One subsystem of MD3 (SystemsBioinformatics/pub-data), a genome-scale metabolic model of Pseudomonas putida KT2440: 22 reactions and 41 genes.

reaction | equation | compartment | EC | gene rule | PMID
Choline transport via proton symport (periplasm) | Choline [periplasm] + H+ [periplasm] → Choline [cytosol] + H+ [cytosol] | several | - | PP_5061 | -
Choline dehydrogenase | Choline + NAD+ → Betaine aldehyde + H+ + NADH | cytosol | 1.1.1.-, 1.1.1.1 | PP_5064 | -
Betaine-aldehyde dehydrogenase | Betaine aldehyde + H2O + NAD+ → Glycine betaine + 2 H+ + NADH | cytosol | 1.2.1.8 | PP_5063 | -
Choline sulfate ABC transporter | ATP [cytosol] + Choline sulfate [periplasm] + H2O [cytosol] → ADP [cytosol] + Choline sulfate [cytosol] + H+ [cytosol] + Phosphate [cytosol] | several | - | ((PP_0871 or PP_0869) and PP_0870 and PP_0868) or (PP_0075 and PP_0076) | -
CHOLINE-SULFATASE-RXN | Choline sulfate + H2O → Choline + H+ + Sulfate | cytosol | 3.1.6.6 | PP_0077 | -
Glycine hydroxymethyltransferase, reversible | L-Serine + 5,6,7,8-Tetrahydrofolate ⇌ Glycine + H2O + 5,10-Methylenetetrahydrofolate | cytosol | 2.1.2.1 | PP_0671 or PP_0322 | -
Glycine Cleavage System | Glycine + NAD+ + 5,6,7,8-Tetrahydrofolate → CO2 + 5,10-Methylenetetrahydrofolate + NADH + Ammonium | cytosol | 1.4.4.2, 1.8.1.4, 2.1.2.10 | (PP_0989 and PP_0988 and PP_4187 and PP_0986) or (PP_4187 and PP_5193 and PP_5192 and PP_5194) | -
Glycyl-tRNA synthetase | ATP + Glycine + TRNA(Gly) → AMP + Glycyl-tRNA(Gly) + Diphosphate | cytosol | 6.1.1.14 | PP_0060 and PP_0061 | -
Threonine aldolase | L-Threonine ⇌ Acetaldehyde + Glycine | cytosol | 4.1.2.48, 4.1.2.5 | PP_0321 | -
Hydroxypyruvate reductase (NADH) | H+ + Hydroxypyruvate + NADH ⇌ (R)-Glycerate + NAD+ | cytosol | 1.1.1.26, 1.1.1.29, 1.1.1.81 | PP_0762 | -
Glycerate kinase | ATP + (R)-Glycerate → 3-Phospho-D-glycerate + ADP + H+ | cytosol | 2.7.1.31 | PP_3178 | -
Phosphoglycerate dehydrogenase | 3-Phospho-D-glycerate + NAD+ ⇌ 3-Phosphohydroxypyruvate + H+ + NADH | cytosol | 1.1.1.95 | PP_5155 | -
Phosphoserine transaminase | 3-Phosphohydroxypyruvate + L-Glutamate ⇌ 2-Oxoglutarate + O-Phospho-L-serine | cytosol | 2.6.1.52 | PP_1768 | -
DABAAT | L-2,4-Diaminobutanoate + 2-Oxoglutarate + 2 H+ ⇌ L-Aspartate 4-semialdehyde + L-Glutamate | cytosol | 2.6.1.76 | PP_2800 or PP_4223 | -
Homoserine kinase | ATP + L-Homoserine → ADP + H+ + O-Phospho-L-homoserine | cytosol | 2.7.1.39 | PP_0121 | -
Threonine synthase | H2O + O-Phospho-L-homoserine → Phosphate + L-Threonine | cytosol | 4.2.3.1 | PP_1471 | -
L-threonine deaminase | L-Threonine → 2-Oxobutanoate + Ammonium | cytosol | 4.3.1.19 | PP_5149 or PP_3446 | -
Threonyl-tRNA synthetase | ATP + L-Threonine + TRNA(Thr) → AMP + Diphosphate + L-Threonyl-tRNA(Thr) | cytosol | 6.1.1.3 | PP_2465 | -
Sarcosine oxidase | H2O + O2 + Sarcosine → Formaldehyde + Glycine + Hydrogen peroxide | cytosol | 1.5.3.1 | PP_0325 and PP_0324 and PP_0326 and PP_0323 | -
SER AL | L-Serine ⇌ H+ + Ammonia + Pyruvate | cytosol | 4.3.1.15, 4.3.1.17, 4.3.1.19 | PP_5149 or PP_3446 | -
L-serine deaminase | L-Serine ⇌ Ammonium + Pyruvate | cytosol | 4.3.1.15, 4.3.1.17, 4.3.1.19 | PP_3144 or PP_0987 or PP_0297 | -
Seryl-tRNA synthetase | ATP + L-Serine + TRNA(Ser) → AMP + Diphosphate + L-Seryl-tRNA(Ser) | cytosol | 6.1.1.11 | PP_4000 | -

Genes: PP_5063, PP_5061, PP_5064, PP_0871, PP_0869, PP_0870, PP_0868, PP_0075, PP_0076, PP_0077, PP_2800, PP_4223, PP_0671, PP_0322, PP_3178, PP_0989, PP_0988, PP_4187, PP_0986, PP_5193, PP_5192, PP_5194, PP_0060, PP_0061, PP_0762, PP_0121, PP_5155, PP_1768, PP_0325, PP_0324, PP_0326, PP_0323, PP_5149, PP_3446, PP_3144, PP_0987, PP_0297, PP_4000, PP_0321, PP_1471, PP_2465

Subsystem: Glycine, Serine and threonine metabolism